Pathway: 2-Oxocarboxylic acid metabolism - Cytobacillus kochii
KEGG pathway bko01210
Organism: Cytobacillus kochii (Prokaryotes > Bacteria > Bacilli > Cytobacillus)
Derived from the reference map by orthology, which does not show that the pathway is active here.
Class: Pathway map

2-Oxocarboxylic acids, also called 2-oxo acids and alpha-keto acids, are the most elementary set of metabolites that includes pyruvate (2-oxopropanoate), 2-oxobutanoate, oxaloacetate (2-oxosuccinate) and 2-oxoglutarate. This diagram illustrates the architecture of chain extension and modification reaction modules for 2-oxocarboxylic acids. The chain extension module RM001 is a tricarboxylic pathway where acetyl-CoA derived carbon is used to extend the chain length by one. The chain modification modules RM002 (including RM032) and RM033, together with a reductive amination step (RC00006 or RC00036), generate basic and branched-chain amino acids, respectively. The modification module RM030 is used in the biosynthesis of glucosinolates, a class of plant secondary metabolites, for conversion to oxime followed by addition of thio-glucose moiety. Furthermore, the chain extension from 2-oxoadipate to 2-oxosuberate is followed by coenzyme B biosynthesis in methonogenic archaea.

Valine/isoleucine biosynthesis, pyruvate => valine / 2-oxobutanoate => isoleucine (module M00019, complete in this genome):
Step 1: Pyruvate => (S)-2-Acetolactate. (S)-2-Acetolactate + CO2 <=> 2 Pyruvate (R00226, EC 2.2.1.6). Catalysed by acetolactate synthase I/II/III large subunit: CKF48_11920, ilvB (CKF48_16770), CKF48_22800; acetolactate synthase I/III small subunit: CKF48_16775.
Step 2: (S)-2-Acetolactate <=> 3-Hydroxy-3-methyl-2-oxobutanoic acid (R05071, EC 1.1.1.86). Catalysed by ketol-acid reductoisomerase: CKF48_16780.
Step 3: 3-Hydroxy-3-methyl-2-oxobutanoic acid => (R)-2,3-Dihydroxy-3-methylbutanoate. (R)-2,3-Dihydroxy-3-methylbutanoate + NADP+ <=> 3-Hydroxy-3-methyl-2-oxobutanoic acid + NADPH + H+ (R04440, EC 1.1.1.86). Catalysed by ketol-acid reductoisomerase: CKF48_16780.
* Alternative to steps 2-3: (S)-2-Acetolactate => (R)-2,3-Dihydroxy-3-methylbutanoate. (R)-2,3-Dihydroxy-3-methylbutanoate + NADP+ <=> (S)-2-Acetolactate + NADPH + H+ (R04439, EC 1.1.1.86). Catalysed by ketol-acid reductoisomerase: CKF48_16780.
Step 4: (R)-2,3-Dihydroxy-3-methylbutanoate => 3-Methyl-2-oxobutanoic acid. (R)-2,3-Dihydroxy-3-methylbutanoate <=> 3-Methyl-2-oxobutanoic acid + H2O (R04441, EC 4.2.1.9). Catalysed by dihydroxy-acid dehydratase: ilvD (CKF48_21800).
Step 5: 3-Methyl-2-oxobutanoic acid <=> L-Valine. L-Valine + 2-Oxoglutarate <=> 3-Methyl-2-oxobutanoic acid + L-Glutamate (R01214, EC 2.6.1.42). Catalysed by branched-chain amino acid aminotransferase: CKF48_21350.
Step 6: New starting compound: 2-Oxobutanoate => (S)-2-Aceto-2-hydroxybutanoate. Pyruvate + 2-Oxobutanoate <=> (S)-2-Aceto-2-hydroxybutanoate + CO2 (R08648, EC 2.2.1.6). Catalysed by acetolactate synthase I/II/III large subunit: CKF48_11920, ilvB, CKF48_22800; acetolactate synthase I/III small subunit: CKF48_16775.
Step 7: (S)-2-Aceto-2-hydroxybutanoate <=> (R)-3-Hydroxy-3-methyl-2-oxopentanoate (R05069, EC 1.1.1.86). Catalysed by ketol-acid reductoisomerase: CKF48_16780.
Step 8: (R)-3-Hydroxy-3-methyl-2-oxopentanoate => (R)-2,3-Dihydroxy-3-methylpentanoate. (R)-2,3-Dihydroxy-3-methylpentanoate + NADP+ <=> (R)-3-Hydroxy-3-methyl-2-oxopentanoate + NADPH + H+ (R05068, EC 1.1.1.86). Catalysed by ketol-acid reductoisomerase: CKF48_16780.
Step 9: (R)-2,3-Dihydroxy-3-methylpentanoate => (S)-3-Methyl-2-oxopentanoic acid. (R)-2,3-Dihydroxy-3-methylpentanoate <=> (S)-3-Methyl-2-oxopentanoic acid + H2O (R05070, EC 4.2.1.9). Catalysed by dihydroxy-acid dehydratase: ilvD.
Step 10: (S)-3-Methyl-2-oxopentanoic acid <=> L-Isoleucine. L-Isoleucine + 2-Oxoglutarate <=> (S)-3-Methyl-2-oxopentanoic acid + L-Glutamate (R02199, EC 2.6.1.42). Catalysed by branched-chain amino acid aminotransferase: CKF48_21350.

Citrate cycle, first carbon oxidation, oxaloacetate => 2-oxoglutarate (module M00010, complete in this genome):
Step 1: Oxaloacetate + Acetyl-CoA => Citrate. Citrate + CoA <=> Acetyl-CoA + H2O + Oxaloacetate (R00351, EC 2.3.3.1, 2.3.3.5). Catalysed by citrate synthase: CKF48_04235, CKF48_04885; 2-methylcitrate synthase: CKF48_16485.
Step 2: Citrate => Isocitrate. Citrate <=> cis-Aconitate + H2O (R01325, EC 4.2.1.3). Catalysed by aconitate hydratase A / 2-methylisocitrate dehydratase: acnA (CKF48_22160). Then: Isocitrate <=> cis-Aconitate + H2O (R01900, EC 4.2.1.3). Catalysed by aconitate hydratase A / 2-methylisocitrate dehydratase: acnA. Alternatively: Citrate <=> Isocitrate (R01324, EC 4.2.1.3). Catalysed by aconitate hydratase A / 2-methylisocitrate dehydratase: acnA.
Step 3: Isocitrate => 2-Oxoglutarate. Isocitrate + NADP+ <=> Oxalosuccinate + NADPH + H+ (R01899, EC 1.1.1.42). Catalysed by isocitrate dehydrogenase: CKF48_16490. Then: Oxalosuccinate <=> 2-Oxoglutarate + CO2 (R00268, EC 1.1.1.42). Catalysed by isocitrate dehydrogenase: CKF48_16490. Alternatively: Isocitrate + NADP+ <=> 2-Oxoglutarate + CO2 + NADPH + H+ (R00267, EC 1.1.1.42). Catalysed by isocitrate dehydrogenase: CKF48_16490.

Ornithine biosynthesis, glutamate => ornithine (module M00028, complete in this genome):
Step 1: L-Glutamate => N-Acetyl-L-glutamate. Acetyl-CoA + L-Glutamate <=> CoA + N-Acetyl-L-glutamate (R00259, EC 2.3.1.1). Catalysed by amino-acid N-acetyltransferase: CKF48_04645; glutamate N-acetyltransferase / amino-acid N-acetyltransferase: argJ (CKF48_02225).
Step 2: N-Acetyl-L-glutamate => N-Acetyl-L-glutamate 5-phosphate. ATP + N-Acetyl-L-glutamate <=> ADP + N-Acetyl-L-glutamate 5-phosphate (R02649, EC 2.7.2.8). Catalysed by acetylglutamate kinase: argB (CKF48_02220).
Step 3: N-Acetyl-L-glutamate 5-phosphate => N-Acetyl-L-glutamate 5-semialdehyde. N-Acetyl-L-glutamate 5-semialdehyde + Orthophosphate + NADP+ <=> N-Acetyl-L-glutamate 5-phosphate + NADPH + H+ (R03443, EC 1.2.1.38). Catalysed by N-acetyl-gamma-glutamyl-phosphate reductase: CKF48_02230.
Step 4: N-Acetyl-L-glutamate 5-semialdehyde => N-Acetylornithine. N-Acetylornithine + 2-Oxoglutarate <=> N-Acetyl-L-glutamate 5-semialdehyde + L-Glutamate (R02283, EC 2.6.1.11). Catalysed by acetylornithine/N-succinyldiaminopimelate aminotransferase: CKF48_02215.
Step 5: N-Acetylornithine => L-Ornithine. N-Acetylornithine + H2O <=> Acetate + L-Ornithine (R00669, EC 3.5.1.16). Catalysed by acetylornithine deacetylase: CKF48_19585. Alternatively: N-Acetylornithine + L-Glutamate <=> L-Ornithine + N-Acetyl-L-glutamate (R02282, EC 2.3.1.35). Catalysed by glutamate N-acetyltransferase / amino-acid N-acetyltransferase: argJ.

Leucine biosynthesis, 2-oxoisovalerate => 2-oxoisocaproate (module M00432, complete in this genome):
Step 1: 3-Methyl-2-oxobutanoic acid + Acetyl-CoA => alpha-Isopropylmalate. alpha-Isopropylmalate + CoA <=> Acetyl-CoA + 3-Methyl-2-oxobutanoic acid + H2O (R01213, EC 2.3.3.13). Catalysed by 2-isopropylmalate synthase: CKF48_16785.
Step 2: alpha-Isopropylmalate => (2R,3S)-3-Isopropylmalate. alpha-Isopropylmalate <=> 2-Isopropylmaleate + H2O (R03968, EC 4.2.1.33). Catalysed by 3-isopropylmalate/(R)-2-methylmalate dehydratase large subunit: leuC (CKF48_16795); 3-isopropylmalate/(R)-2-methylmalate dehydratase small subunit: leuD (CKF48_16800). Then: (2R,3S)-3-Isopropylmalate <=> 2-Isopropylmaleate + H2O (R04001, EC 4.2.1.33). Catalysed by 3-isopropylmalate/(R)-2-methylmalate dehydratase large subunit: leuC; 3-isopropylmalate/(R)-2-methylmalate dehydratase small subunit: leuD.
Step 3: (2R,3S)-3-Isopropylmalate => 4-Methyl-2-oxopentanoate. (2R,3S)-3-Isopropylmalate + NAD+ <=> (2S)-2-Isopropyl-3-oxosuccinate + NADH + H+ (R04426, EC 1.1.1.85). Catalysed by 3-isopropylmalate dehydrogenase: leuB (CKF48_16790). Then: 4-Methyl-2-oxopentanoate + CO2 <=> (2S)-2-Isopropyl-3-oxosuccinate (R01652). Non-enzymatic.

Isoleucine biosynthesis, pyruvate => 2-oxobutanoate (module M00535, partly present):
Step 1: Pyruvate => (R)-2-Methylmalate. Reaction R07399. No gene is listed for this step.
Step 2: (R)-2-Methylmalate => 2-Methylmaleate. (R)-2-Methylmalate <=> 2-Methylmaleate + H2O (R03896, EC 4.2.1.35). Catalysed by 3-isopropylmalate/(R)-2-methylmalate dehydratase large subunit: leuC; 3-isopropylmalate/(R)-2-methylmalate dehydratase small subunit: leuD.
Step 3: 2-Methylmaleate => D-erythro-3-Methylmalate. 2-Methylmaleate + H2O <=> D-erythro-3-Methylmalate (R03898, EC 4.2.1.35). Catalysed by 3-isopropylmalate/(R)-2-methylmalate dehydratase large subunit: leuC; 3-isopropylmalate/(R)-2-methylmalate dehydratase small subunit: leuD.
Step 4: D-erythro-3-Methylmalate => 2-Oxobutanoate. 2-Oxobutanoate + CO2 + NADH + H+ <=> D-erythro-3-Methylmalate + NAD+ (R00994, EC 1.1.1.85). Catalysed by 3-isopropylmalate dehydrogenase: leuB.

Further reactions:
* L-Aspartate => 4-Phospho-L-aspartate. ATP + L-Aspartate <=> ADP + 4-Phospho-L-aspartate (R00480, EC 2.7.2.4). Catalysed by aspartate kinase: CKF48_00335, CKF48_05035, CKF48_16695.
* 4-Phospho-L-aspartate => L-Aspartate 4-semialdehyde. L-Aspartate 4-semialdehyde + Orthophosphate + NADP+ <=> 4-Phospho-L-aspartate + NADPH + H+ (R02291, EC 1.2.1.11). Catalysed by aspartate-semialdehyde dehydrogenase: asd (CKF48_00340), CKF48_21970.
* Links 2-Oxoglutarate + L-Phenylalanine and L-Glutamate + Phenylpyruvate. L-Phenylalanine + 2-Oxoglutarate <=> Phenylpyruvate + L-Glutamate (R00694, EC 2.6.1.1). Catalysed by aspartate aminotransferase: CKF48_19090.
* Links 2-Oxoglutarate + L-Tyrosine and L-Glutamate + 3-(4-Hydroxyphenyl)pyruvate. L-Tyrosine + 2-Oxoglutarate <=> 3-(4-Hydroxyphenyl)pyruvate + L-Glutamate (R00734, EC 2.6.1.1). Catalysed by aspartate aminotransferase: CKF48_19090.
* 2-Oxoglutarate => Succinyl-CoA. 2 Reduced ferredoxin + Succinyl-CoA + CO2 + 2 H+ <=> 2 Oxidized ferredoxin + 2-Oxoglutarate + CoA (R01197, EC 1.2.7.11, 1.2.7.3). Catalysed by 2-oxoglutarate/2-oxoacid ferredoxin oxidoreductase subunit alpha: CKF48_00215; 2-oxoglutarate/2-oxoacid ferredoxin oxidoreductase subunit beta: CKF48_00210.
* 2-Oxoglutarate => Succinyl-CoA. 2-Oxoglutarate + CoA + NAD+ <=> Succinyl-CoA + CO2 + NADH + H+ (R08549, EC 1.2.1.105). Catalysed by 2-oxoglutarate dehydrogenase E1 component: CKF48_20975; dihydrolipoyl dehydrogenase: lpdA (CKF48_01425), CKF48_14870, lpdA (CKF48_18320); 2-oxoglutarate dehydrogenase E2 component (dihydrolipoamide succinyltransferase): CKF48_20980.
* 2-Oxoadipate => Glutaryl-CoA. 2-Oxoadipate + CoA + NAD+ <=> Glutaryl-CoA + CO2 + NADH + H+ (R01933, EC 1.2.1.-). Catalysed by dihydrolipoyl dehydrogenase: lpdA, CKF48_14870; 2-oxoglutarate dehydrogenase E2 component (dihydrolipoamide succinyltransferase): CKF48_20980.
* 2-Oxoadipate <=> L-2-Aminoadipate. L-2-Aminoadipate + 2-Oxoglutarate <=> 2-Oxoadipate + L-Glutamate (R01939, EC 2.6.1.39). Catalysed by 2-aminoadipate transaminase: CKF48_05245.
* Pyruvate => Acetyl-CoA. Pyruvate + CoA + NAD+ <=> Acetyl-CoA + CO2 + NADH + H+ (R00209, EC 1.2.1.104). Catalysed by pyruvate dehydrogenase E1 component subunit alpha: pdhA (CKF48_01440); pyruvate dehydrogenase E1 component subunit beta: CKF48_01435; dihydrolipoyl dehydrogenase: lpdA, CKF48_14870; pyruvate dehydrogenase E2 component (dihydrolipoyllysine-residue acetyltransferase): CKF48_01430.
* Pyruvate => Acetyl-CoA. 2 Reduced ferredoxin + Acetyl-CoA + CO2 + 2 H+ <=> 2 Oxidized ferredoxin + Pyruvate + CoA (R01196, EC 1.2.7.11). Catalysed by 2-oxoglutarate/2-oxoacid ferredoxin oxidoreductase subunit alpha: CKF48_00215; 2-oxoglutarate/2-oxoacid ferredoxin oxidoreductase subunit beta: CKF48_00210.
* 3-Methyl-2-oxobutanoic acid => 2-Methylpropanoyl-CoA. 3-Methyl-2-oxobutanoic acid + CoA + NAD+ <=> 2-Methylpropanoyl-CoA + CO2 + NADH + H+ (R01210, EC 1.2.1.25). Catalysed by 2-oxoisovalerate dehydrogenase E1 component subunit alpha: pdhA (CKF48_14855), CKF48_18325; 2-oxoisovalerate dehydrogenase E1 component subunit beta: CKF48_14860, CKF48_18330; dihydrolipoyl dehydrogenase: lpdA, CKF48_14870; 2-oxoisovalerate dehydrogenase E2 component (dihydrolipoyl transacylase): CKF48_14865, CKF48_18335.
* 2-Oxobutanoate <=> (S)-2-Aminobutanoate. (S)-2-Aminobutanoate + 2-Oxoglutarate <=> 2-Oxobutanoate + L-Glutamate (R10991, EC 2.6.1.42). Catalysed by branched-chain amino acid aminotransferase: CKF48_21350.
* (S)-3-Methyl-2-oxopentanoic acid => (S)-2-Methylbutanoyl-CoA. (S)-3-Methyl-2-oxopentanoic acid + CoA + NAD+ <=> (S)-2-Methylbutanoyl-CoA + CO2 + NADH + H+ (R03171, EC 1.2.1.25). Catalysed by 2-oxoisovalerate dehydrogenase E1 component subunit alpha: pdhA, CKF48_18325; 2-oxoisovalerate dehydrogenase E1 component subunit beta: CKF48_14860, CKF48_18330; dihydrolipoyl dehydrogenase: lpdA, CKF48_14870; 2-oxoisovalerate dehydrogenase E2 component (dihydrolipoyl transacylase): CKF48_14865, CKF48_18335.
* Oxaloacetate <=> L-Aspartate. L-Aspartate + 2-Oxoglutarate <=> Oxaloacetate + L-Glutamate (R00355, EC 2.6.1.1). Catalysed by aspartate aminotransferase: CKF48_19090.
* alpha-Isopropylmalate => (2R,3S)-3-Isopropylmalate. (2R,3S)-3-Isopropylmalate <=> alpha-Isopropylmalate (R10170, EC 4.2.1.33). Catalysed by 3-isopropylmalate/(R)-2-methylmalate dehydratase large subunit: leuC; 3-isopropylmalate/(R)-2-methylmalate dehydratase small subunit: leuD.
* (2R,3S)-3-Isopropylmalate => 4-Methyl-2-oxopentanoate. (2R,3S)-3-Isopropylmalate + NAD+ <=> 4-Methyl-2-oxopentanoate + CO2 + NADH + H+ (R10052, EC 1.1.1.85). Catalysed by 3-isopropylmalate dehydrogenase: leuB.
* 4-Methyl-2-oxopentanoate <=> L-Leucine. L-Leucine + 2-Oxoglutarate <=> 4-Methyl-2-oxopentanoate + L-Glutamate (R01090, EC 2.6.1.42). Catalysed by branched-chain amino acid aminotransferase: CKF48_21350.
* 4-Methyl-2-oxopentanoate => 3-Methylbutanoyl-CoA. 4-Methyl-2-oxopentanoate + CoA + NAD+ <=> 3-Methylbutanoyl-CoA + CO2 + NADH + H+ (R01651, EC 1.2.1.25). Catalysed by 2-oxoisovalerate dehydrogenase E1 component subunit alpha: pdhA, CKF48_18325; 2-oxoisovalerate dehydrogenase E1 component subunit beta: CKF48_14860, CKF48_18330; dihydrolipoyl dehydrogenase: lpdA, CKF48_14870; 2-oxoisovalerate dehydrogenase E2 component (dihydrolipoyl transacylase): CKF48_14865, CKF48_18335.
* L-Alanine <=> Pyruvate. L-Alanine + Glyoxylate <=> Pyruvate + Glycine (R00369, EC 2.6.1.-). Catalysed by 2-aminoadipate transaminase: CKF48_05245.
* 2-(2'-Methylthio)ethylmalic acid <=> 3-(2'-Methylthio)ethylmalic acid (R08620, EC 4.2.1.170). Catalysed by 3-isopropylmalate/(R)-2-methylmalate dehydratase large subunit: leuC.
* Links 2-Oxo-5-methylthiopentanoic acid and Homomethionine. 2-Oxo-5-methylthiopentanoic acid + L-Amino acid <=> Homomethionine + 2-Oxo acid (R08622, EC 2.6.1.-). Catalysed by branched-chain amino acid aminotransferase: CKF48_21350.
* 2-(3'-Methylthio)propylmalic acid <=> 3-(3'-Methylthio)propylmalic acid (R08624, EC 4.2.1.170). Catalysed by 3-isopropylmalate/(R)-2-methylmalate dehydratase large subunit: leuC.
* Links 2-Oxo-6-methylthiohexanoic acid and Dihomomethionine. 2-Oxo-6-methylthiohexanoic acid + L-Amino acid <=> Dihomomethionine + 2-Oxo acid (R08626, EC 2.6.1.-). Catalysed by branched-chain amino acid aminotransferase: CKF48_21350.
* 2-(4'-Methylthio)butylmalic acid <=> 3-(4'-Methylthio)butylmalic acid (R08628, EC 4.2.1.170). Catalysed by 3-isopropylmalate/(R)-2-methylmalate dehydratase large subunit: leuC.
* 2-(5'-Methylthio)pentylmalic acid <=> 3-(5'-Methylthio)pentylmalic acid (R08634, EC 4.2.1.170). Catalysed by 3-isopropylmalate/(R)-2-methylmalate dehydratase large subunit: leuC.
* 2-(6'-Methylthio)hexylmalic acid <=> 3-(6'-Methylthio)hexylmalic acid (R08641, EC 4.2.1.170). Catalysed by 3-isopropylmalate/(R)-2-methylmalate dehydratase large subunit: leuC.
* 2-(7'-Methylthio)heptylmalic acid <=> 3-(7'-Methylthio)heptylmalic acid (R08645, EC 4.2.1.170). Catalysed by 3-isopropylmalate/(R)-2-methylmalate dehydratase large subunit: leuC.

Modules complete in this genome:
* Valine/isoleucine biosynthesis, pyruvate => valine / 2-oxobutanoate => isoleucine (M00019)
* Ornithine biosynthesis, glutamate => ornithine (M00028)
* Citrate cycle, first carbon oxidation, oxaloacetate => 2-oxoglutarate (M00010)
* Citrate cycle, second carbon oxidation, 2-oxoglutarate => oxaloacetate (M00011)
* Leucine biosynthesis, 2-oxoisovalerate => 2-oxoisocaproate (M00432)
* Pyruvate oxidation, pyruvate => acetyl-CoA (M00307)
